E. coli iJR904 (bioasp/meneco-pp): Lipopolysaccharide Biosynthesis / Recycling
Organism: an organism or community that the file does not name
57 reactions.
The model file names no subsystems; reactions are grouped by the subsystem or pathway that their identifiers have in BiGG, VMH, KEGG or MetaCyc, so a group may be only a fragment of its pathway.

- Core oligosaccharide lipid A [periplasm] → Core oligosaccharide lipid A [extraorganism]. Core oligosaccharide lipid A transport via vector (periplasm to extracellular), no gene assigned.
- Core oligosaccharide lipid A + H+ + Hexadecanoate (n-C16:0) → Hepta-acylated core oligosaccharide lipid A (E. coli) + H2O in the extraorganism. Core oligosaccharide lipid A:hexadecanoate transferase (n-C16:0) (extracellular membrane), no gene assigned.
- (enterobacterial common antigen)x4 core oligosaccharide lipid A [periplasm] → (enterobacterial common antigen)x4 core oligosaccharide lipid A [extraorganism]. Enterobacterial common antigen (x4) core oligosaccharide lipid A transport (periplasm to extracellular), no gene assigned.
- Undecaprenyl-diphospho N-acetylglucosamine-N-acetylmannosaminuronate-N-acetamido-4,6-dideoxy-D-galactose [cytosol] → Undecaprenyl-diphospho N-acetylglucosamine-N-acetylmannosaminuronate-N-acetamido-4,6-dideoxy-D-galactose [periplasm]. Enterobacterial common antigen transferase (flippase, cytoplasm to periplasm), no gene assigned.
- 2 Undecaprenyl-diphospho N-acetylglucosamine-N-acetylmannosaminuronate-N-acetamido-4,6-dideoxy-D-galactose → Undecaprenyl diphosphate + H+ + (enterobacterial common antigen)x2 undecaprenyl-diphosphate in the periplasm. Enterobacterial common antigen polymerase (periplasm), no gene assigned.
- (enterobacterial common antigen)x2 undecaprenyl-diphosphate + Undecaprenyl-diphospho N-acetylglucosamine-N-acetylmannosaminuronate-N-acetamido-4,6-dideoxy-D-galactose → (enterobacterial common antigen)x3 undecaprenyl-diphosphate + Undecaprenyl diphosphate + H+ in the periplasm. Enterobacterial common antigen polymerase (periplasm), no gene assigned.
- adphep-LD + KDO(2)-lipid (A) → ADP C10H12N5O10P2 + H+ + Heptosyl-kdo2-lipidA in the cytosol. Heptosyltransferase I (LPS core synthesis) (EC 2.4), no gene assigned.
- adphep-LD + Heptosyl-kdo2-lipidA → ADP C10H12N5O10P2 + H+ + Heptosyl-heptosyl-kdo2-lipidA in the cytosol. Heptosyltransferase II (LPS core synthesis) (EC 2), no gene assigned.
- ATP C10H12N5O13P3 + Heptosyl-heptosyl-kdo2-lipidA → ADP C10H12N5O10P2 + H+ + Phospho-heptosyl-heptosyl-kdo2-lipidA in the cytosol. LPS heptose kinase I (LPS core synthesis), no gene assigned.
- adphep-LD + Phospho-heptosyl-heptosyl-kdo2-lipidA → ADP C10H12N5O10P2 + H+ + Heptosyl-phospho-heptosyl-heptosyl-kdo2-lipidA in the cytosol. Heptosyltransferase III (LPS core synthesis), no gene assigned.
- D-Arabinose 5-phosphate + H2O + Phosphoenolpyruvate → 3-Deoxy-D-manno-octulosonate 8-phosphate + Phosphate in the cytosol. 3-deoxy -D-manno-octulosonic -acid 8-phosphate synthase (EC 2.5.1.55), no gene assigned.
- H2O + 3-Deoxy-D-manno-octulosonate 8-phosphate → Phosphate + 3-Deoxy-D-manno-2-octulosonate in the cytosol. 3-deoxy-manno-octulosonate-8-phosphatase (EC 3.1.3.45), no gene assigned.
- CTP C9H12N3O14P3 + 3-Deoxy-D-manno-2-octulosonate → CMP-3-deoxy-D-manno-octulosonate + Diphosphate in the cytosol. 3-deoxy-manno-octulosonate cytidylyltransferase (EC 2.7.7.38), no gene assigned.
- CMP-3-deoxy-D-manno-octulosonate + 2,3,2'3'-Tetrakis(beta-hydroxymyristoyl)-D-glucosaminyl-1,6-beta-D-glucosamine 1,4'-bisphosphate → H+ + KDO-lipid IV(A) + CMP C9H12N3O8P in the cytosol. 3-deoxy-D-manno-octulosonic acid transferase (EC 2.4.99.12), no gene assigned.
- CMP-3-deoxy-D-manno-octulosonate + KDO-lipid IV(A) → H+ + KDO(2)-lipid IV(A) + CMP C9H12N3O8P in the cytosol. 3-deoxy-D-manno-octulosonic acid transferase (EC 2.4.99.13), no gene assigned.
- Dodecanoyl-ACP (n-C12:0ACP) + KDO(2)-lipid IV(A) → ACP + KDO(2)-lipid IV(A) with laurate in the cytosol. Endotoxin Synthesis (lauroyl transferase) (EC 2.3.1.241), no gene assigned.
- (R)-3-Hydroxytetradecanoyl-[acyl-carrier protein] + UDP-N-acetyl-D-glucosamine ⇌ UDP-3-O-(3-hydroxytetradecanoyl)-N-acetylglucosamine + ACP in the cytosol. UDP-N-acetylglucosamine acyltransferase (EC 2.3.1.129), no gene assigned.
- H2O + UDP-3-O-(3-hydroxytetradecanoyl)-N-acetylglucosamine → Acetate + UDP-3-O-(3-hydroxytetradecanoyl)-D-glucosamine in the cytosol. UDP-3-O-acetylglucosamine deacetylase (EC 3.5.1.108), no gene assigned.
- (R)-3-Hydroxytetradecanoyl-[acyl-carrier protein] + UDP-3-O-(3-hydroxytetradecanoyl)-D-glucosamine → H+ + UDP-2,3-bis(3-hydroxytetradecanoyl)glucosamine + ACP in the cytosol. UDP-3-O-(3-hydroxymyristoyl)glucosamine acyltransferase (EC 2.3.1.191), no gene assigned.
- 2,3-Bis(3-hydroxytetradecanoyl)-beta-D-glucosaminyl 1-phosphate + UDP-2,3-bis(3-hydroxytetradecanoyl)glucosamine → H+ + Lipid A Disaccharide + UDP C9H11N2O12P2 in the cytosol. Lipid A disaccaride synthase (EC 2.4.1.182), no gene assigned.
- H2O + UDP-2,3-bis(3-hydroxytetradecanoyl)glucosamine → 2,3-Bis(3-hydroxytetradecanoyl)-beta-D-glucosaminyl 1-phosphate + 2 H+ + UMP C9H11N2O9P in the cytosol. UDP-sugar hydrolase (EC 3.6.1.54), no gene assigned.
- Cis-hexadec-9-enoyl-[acyl-carrier protein] (n-C16:1) + KDO(2)-lipid IV(A) → ACP + KDO(2)-lipid IV(A) with palmitoleoyl in the cytosol. Endotoxin Synthesis (palmitoleoyl ACP), no gene assigned.
- KDO(2)-lipid IV(A) with palmitoleoyl + Myristoyl-ACP (n-C14:0ACP) → Cold adapted KDO(2)-lipid (A) + ACP in the cytosol. Endotoxin Synthesis (myristoyl transferase), no gene assigned.
- ATP C10H12N5O13P3 [cytosol] + H2O [cytosol] + Cold adapted KDO(2)-lipid (A) [cytosol] → ADP C10H12N5O10P2 [cytosol] + H+ [cytosol] + Cold adapted KDO(2)-lipid (A) [periplasm] + Phosphate [cytosol]. Lipid (cold) A transport via ABC system (periplasm), no gene assigned.
- Cold adapted KDO(2)-lipid (A) [periplasm] → Cold adapted KDO(2)-lipid (A) [extraorganism]. Cold lipid A transport via vector (periplasm to extracellular), no gene assigned.
- CMP-3-deoxy-D-manno-octulosonate + Phospho-heptosyl-phospho-heptosyl-heptosyl-kdo2-lipidA → H+ + Kdo-phospho-heptosyl-phospho-heptosyl-heptosyl-kdo2-lipidA + CMP C9H12N3O8P in the cytosol. 3-deoxy-D-manno-octulosonic acid transferase III (LPS core biosynthesis), no gene assigned.
- DTDP-L-rhamnose + Kdo-phospho-heptosyl-phospho-heptosyl-heptosyl-kdo2-lipidA → H+ + Inner core oligosaccharide lipid A (E coli) + DTDP C10H13N2O11P2 in the cytosol. Rhamnosyltransferase I (LPS core biosynthesis), no gene assigned.
- Inner core oligosaccharide lipid A (E coli) + UDPglucose → H+ + UDP C9H11N2O12P2 + Glucosyl-inner core oligosaccharide lipid A in the cytosol. Glucosyltransferase I (LPS core synthesis), no gene assigned.
- Glucosyl-inner core oligosaccharide lipid A + UDPglucose → H+ + Galactosyl-glucosyl-inner core oligosaccharide lipid A + UDP C9H11N2O12P2 in the cytosol. Galactosyltransferase I (LPS core synthesis), no gene assigned.
- Galactosyl-glucosyl-inner core oligosaccharide lipid A + UDPglucose → H+ + Glucosyl-galactosyl-glucosyl-inner core oligosaccharide lipid A + UDP C9H11N2O12P2 in the cytosol. Glucosyltransferase II (LPS core synthesis), no gene assigned.
- Glucosyl-galactosyl-glucosyl-inner core oligosaccharide lipid A + UDPglucose → H+ + Glucosyl-glucosyl-galactosyl-glucosyl-inner core oligosaccharide lipid A + UDP C9H11N2O12P2 in the cytosol. Glucosyltransferase III (LPS core synthesis), no gene assigned.
- adphep-LD + Glucosyl-glucosyl-galactosyl-glucosyl-inner core oligosaccharide lipid A → ADP C10H12N5O10P2 + H+ + Core oligosaccharide lipid A in the cytosol. Heptosyltransferase IV (LPS core synthesis) (EC 2.4.1.56), no gene assigned.
- KDO(2)-lipid (A) [periplasm] → KDO(2)-lipid (A) [extraorganism]. Lipid A transport via vector (periplasm to extracellular), no gene assigned.
- H+ + Hexadecanoate (n-C16:0) + KDO(2)-lipid (A) → Hepta-acylated KDO(2)-lipid (A) + H2O in the extraorganism. Lipid A:hexadecanoate transferase (n-C16:0) (extracellular membrane), no gene assigned.
- (O16 antigen)x4 core oligosaccharide lipid A [periplasm] → (O16 antigen)x4 core oligosaccharide lipid A [extraorganism]. O16 antigen (x4) core oligosaccharide lipid A transport (periplasm to extracellular), no gene assigned.
- Acetyl-CoA + Rhamanosyl-N-acetylglucosamyl-undecaprenyl diphosphate → O-acetyl-rhamanosyl-N-acetylglucosamyl-undecaprenyl diphosphate + Coenzyme A in the cytosol. Rhamanosyl-N-acetylglucosamyl-undecaprenyl diphosphate O-acetyltransferase (LPS O16 antigen biosynthesis), no gene assigned.
- O-acetyl-rhamanosyl-N-acetylglucosamyl-undecaprenyl diphosphate + UDPglucose → H+ + Glucosyl-O-acetyl-rhamanosyl-N-acetylglucosamyl-undecaprenyl diphosphate + UDP C9H11N2O12P2 in the cytosol. Glucosyltransferase I (LPS O16 antigen biosynthesis), no gene assigned.
- Glucosyl-O-acetyl-rhamanosyl-N-acetylglucosamyl-undecaprenyl diphosphate + UDP-D-galacto-1,4-furanose → H+ + Galactofuranosyl-glucosyl-O-acetyl-rhamanosyl-N-acetylglucosamyl-undecaprenyl diphosphate + UDP C9H11N2O12P2 in the cytosol. Galactofuranosyltransferase (LPS O16 antigen biosynthesis), no gene assigned.
- Galactofuranosyl-glucosyl-O-acetyl-rhamanosyl-N-acetylglucosamyl-undecaprenyl diphosphate + UDPglucose → H+ + O16 antigen undecaprenyl diphosphate + UDP C9H11N2O12P2 in the cytosol. Glucosyltransferase II (LPS O16 antigen biosynthesis), no gene assigned.
- O16 antigen undecaprenyl diphosphate [cytosol] → O16 antigen undecaprenyl diphosphate [periplasm]. O16 antigen (flippase, cytoplasm to periplasm), no gene assigned.
- 2 O16 antigen undecaprenyl diphosphate → (O16 antigen)x2 undecaprenyl diphosphate + Undecaprenyl diphosphate + H+ in the periplasm. O16 antigen polymerase (periplasm), no gene assigned.
- (O16 antigen)x2 undecaprenyl diphosphate + O16 antigen undecaprenyl diphosphate → (O16 antigen)x3 undecaprenyl diphosphate + Undecaprenyl diphosphate + H+ in the periplasm. O16 antigen polymerase (periplasm), no gene assigned.
- (O16 antigen)x3 undecaprenyl diphosphate + O16 antigen undecaprenyl diphosphate → Undecaprenyl diphosphate + (O16 antigen)x4 undecaprenyl diphosphate + H+ in the periplasm. O16 antigen polymerase (periplasm), no gene assigned.
- KDO(2)-lipid (A) + Phosphatidylethanolamine (dihexadec-9enoyl, n-C16:1) → 1,2-Diacyl-sn-glycerol (dihexadec-9-enoyl, n-C16:1) + Phosphoethanolamine KDO(2)-lipid (A) in the periplasm. Phosphoethanolamine transferase (c-C16:1), no gene assigned.
- Phosphoethanolamine KDO(2)-lipid (A) [periplasm] → Phosphoethanolamine KDO(2)-lipid (A) [extraorganism]. Phosphoethanolamine lipid A transport via vector (periplasm to extracellular), no gene assigned.
- KDO(2)-lipid (A) + Phosphatidylethanolamine (dioctadec-11-enoyl, n-C18:1) → Phosphoethanolamine KDO(2)-lipid (A) + 1,2-Diacyl-sn-glycerol (dioctadec-11-enoyl, n-C18:1) in the periplasm. Phosphoethanolamine transferase (c-C16:1), no gene assigned.
- Sedoheptulose 7-phosphate → D-Glycero-D-manno-heptose 7-phosphate in the cytosol. Sedoheptulose 7-phosphate isomerase (EC 5.3.1.28), no gene assigned.
- ATP C10H12N5O13P3 + D-Glycero-D-manno-heptose 7-phosphate → ADP C10H12N5O10P2 + H+ + D-Glycero-D-manno-heptose 1,7-bisphosphate in the cytosol. D-glycero-D-manno-heptose 7-phosphate kinase, no gene assigned.
- D-Glycero-D-manno-heptose 1,7-bisphosphate + H2O → D-Glycero-D-manno-heptose 1-phosphate + Phosphate in the cytosol. D-glycero-D-manno-heptose 1,7-bisphosphate phosphatase, no gene assigned.
- Nicotinamide adenine dinucleotide + UDP-D-glucuronate → CO2 + UDP-4-keto-pyranose + Nicotinamide adenine dinucleotide - reduced in the cytosol. UDP-glucuronate C-4'' decarboxylase (EC 1.1.1.305), no gene assigned.
- 10-Formyltetrahydrofolate + Uridine 5''-diphospho-{beta}-4-deoxy-4-amino-L-arabinose → H+ + Uridine 5''-diphospho-{beta}-4-deoxy-4-formamido-L-arabinose + 5,6,7,8-Tetrahydrofolate in the cytosol. UDP-L-Ara4N formyltransferase (EC 2.1.2.13), no gene assigned.
- Undecaprenyl phosphate + Uridine 5''-diphospho-{beta}-4-deoxy-4-formamido-L-arabinose → Undecaprenyl phosphate-4-amino-4-formyl-L-arabinose + UDP C9H11N2O12P2 in the cytosol. Undecaprenyl phosphate-L-Ara4FN transferase, no gene assigned.
- H2O + Undecaprenyl phosphate-4-amino-4-formyl-L-arabinose → Undecaprenyl phosphate-4-amino-4-deoxy-L-arabinose + Formate in the cytosol. Undecaprenyl phosphate-L-Ara4FN formylase, no gene assigned.
- Undecaprenyl phosphate-4-amino-4-deoxy-L-arabinose [cytosol] → Undecaprenyl phosphate-4-amino-4-deoxy-L-arabinose [periplasm]. Transport (cytoplasm to periplasm), no gene assigned.
- Core oligosaccharide lipid A + Undecaprenyl phosphate-4-amino-4-deoxy-L-arabinose → 4-Amino-4-deoxy-L-arabinose modified core oligosaccharide lipid A + Undecaprenyl phosphate in the periplasm. LA4NTpp, no gene assigned.
- 4-Amino-4-deoxy-L-arabinose modified core oligosaccharide lipid A [periplasm] → 4-Amino-4-deoxy-L-arabinose modified core oligosaccharide lipid A [extraorganism]. Arabinose modified core oligosaccharide lipid A transport via vector (periplasm to extracellular), no gene assigned.
- Undecaprenyl phosphate [periplasm] → Undecaprenyl phosphate [cytosol]. Undecaprenyl phosphate transport (cytoplasm to periplasm), no gene assigned.